KBase model GCF_000195995.1: Histidine metabolism
Organism: Salmonella enterica subsp. enterica serovar Typhi str. CT18
15 reactions and 14 genes.
The model file names no subsystems; reactions are grouped by the subsystem or pathway that their identifiers have in BiGG, VMH, KEGG or MetaCyc, so a group may be only a fragment of its pathway.

- 2-Oxoglutarate + L-histidinol-phosphate <-> L-Glutamate + imidazole acetol-phosphate in the cytosol. 5-Amino-2-oxopentanoate:2-oxoglutarate aminotransferase (EC 2.6.1.9), encoded by STY2282. KEGG R03243.
- L-Glutamate + Formamide -> H2O + N-Formimino-L-glutamate in the cytosol. N-Formimino-L-glutamate formiminohydrolase (EC 3.5.3.8), encoded by STY0821. KEGG R02285.
- ATP + PRPP -> PPi + H+ + Phosphoribosyl-ATP in the cytosol. 1-(5-phospho-D-ribosyl)-ATP:diphosphate phospho-alpha-D-ribosyl-transferase (EC 2.4.2.17), encoded by STY2280. KEGG R01071.
- H2O + Phosphoribosyl-ATP -> PPi + 2 H+ + Phosphoribosyl-AMP in the cytosol. Phosphoribosyl-ATP pyrophosphohydrolase (EC 3.6.1.31), encoded by STY2287. KEGG R04035.
- H2O + Phosphoribosyl-AMP <-> phosphoribosylformiminoaicar-phosphate in the cytosol. 1-(5-phospho-D-ribosyl)-AMP 1,6-hydrolase (EC 3.5.4.19), encoded by STY2287. KEGG R04037.
- H+ + phosphoribosylformiminoaicar-phosphate <-> phosphoribulosylformimino-AICAR-phosphate in the cytosol. N-(5'-Phospho-D-ribosylformimino)-5-amino-1- (5''-phospho-D-ribosyl)-4-imidazolecarboxamide ketol-isomerase (EC 5.3.1.16), encoded by STY2285. KEGG R04640.
- L-Glutamine + phosphoribulosylformimino-AICAR-phosphate -> L-Glutamate + 2 H+ + D-erythro-imidazol-glycerol-phosphate + AICAR in the cytosol. Imidazole-glycerol-3-phosphate synthase (EC 2.4.2.-, 4.1.3.-, 4.3.2.10), encoded by STY2286 and STY2284. KEGG R04558.
- D-erythro-imidazol-glycerol-phosphate -> H2O + imidazole acetol-phosphate in the cytosol. D-erythro-1-(Imidazol-4-yl)glycerol 3-phosphate hydro-lyase (EC 4.2.1.19), encoded by STY2283. KEGG R03457.
- H2O + L-histidinol-phosphate -> Phosphate + L-Histidinol in the cytosol. L-Histidinol-phosphate phosphohydrolase (EC 3.1.3.15), encoded by STY2283. KEGG R03013.
- NAD + L-Histidinol <-> NADH + H+ + L-Histidinal in the cytosol. L-Histidinol:NAD+ oxidoreductase (EC 1.1.1.23), encoded by STY2281. KEGG R03012.
- H2O + NAD + L-Histidinal -> NADH + 2 H+ + L-Histidine in the cytosol. L-Histidinal:NAD+ oxidoreductase (EC 1.1.1.23), encoded by STY2281. KEGG R01163.
- L-Histidine -> NH3 + Urocanate in the cytosol. L-histidine ammonia-lyase (urocanate-forming) (EC 4.3.1.3), encoded by STY0824. KEGG R01168.
- H+ + 4-Imidazolone-5-propanoate <-> H2O + Urocanate in the cytosol. 4,5-Dihydro-4-oxo-5-imidazolepropanoate hydro-lyase (EC 4.2.1.49), encoded by STY0823. KEGG R02914.
- H2O + H+ + 4-Imidazolone-5-propanoate -> N-Formimino-L-glutamate in the cytosol. 4-imidazolone-5-propanoate amidohydrolase (EC 3.5.2.7), encoded by STY0820. KEGG R02288.
- H2O + NAD + Imidazole acetaldehyde -> NADH + 2 H+ + 4-Imidazoleacetate in the cytosol. Imidazole acetaldehyde:NAD+ oxidoreductase (EC 1.2.1.3), encoded by STY3298 and HCM1.225 [HCM1_._225]. KEGG R04065.

Genes: STY2282, STY0824, STY2280, STY2283, STY2281, STY2287, STY2285, STY0820, STY2286, STY2284, STY3298, HCM1.225, STY0821, STY0823